Transport, Inner Membrane in an organism or community that the file does not name (part 2 of 3)
Subsystem of SRR9220488.asm1 (Gibbons-Lab/2021_microbiome_course_data), a genome-scale metabolic model of an organism or community that the file does not name. It holds 410 reactions and 355 genes.
The model file names no subsystems; reactions are grouped by the subsystem or pathway that their identifiers have in BiGG, VMH, KEGG or MetaCyc, so a group may be only a fragment of its pathway.

150. D-glucuronate transport via proton symport, reversible (periplasm) (GLCURt2rpp)
   D-Glucuronate [periplasm] + H+ [periplasm] → D-Glucuronate [cytosol] + H+ [cytosol]
   Genes: k141_231_61 or k141_378_168 or (k141_695_13 and k141_695_15)
   Rhea 28955, 28956; MetaNetX MNXR100234

151. D-glucose transport via ABC system (periplasm) (GLCabcpp), EC 3.6.3.17
   ATP [cytosol] + D-Glucose [periplasm] + H2O [cytosol] → ADP [cytosol] + D-Glucose [cytosol] + H+ [cytosol] + Phosphate [cytosol]
   Genes: (k141_230_113 and k141_230_114) or (k141_475_100 and k141_475_101 and k141_475_99)
   MetaNetX MNXR100236

152. D-glucose transport in via proton symport (periplasm) (GLCt2pp)
   D-Glucose [periplasm] + H+ [periplasm] → D-Glucose [cytosol] + H+ [cytosol]
   Genes: k141_409_107 or k141_695_28
   MetaNetX MNXR100238

153. L-glutamine transport via ABC system (periplasm) (GLNabcpp), EC 3.6.3.21
   ATP [cytosol] + L-Glutamine [periplasm] + H2O [cytosol] → ADP [cytosol] + L-Glutamine [cytosol] + H+ [cytosol] + Phosphate [cytosol]
   Genes: (k141_406_54 and k141_83_15) or (k141_393_170 and k141_393_171 and k141_393_172)
   Rhea 29895, 29896; MetaNetX MNXR100258

154. L-glutamate transport via ABC system (periplasm) (GLUabcpp), EC 3.6.3.21
   ATP [cytosol] + L-Glutamate [periplasm] + H2O [cytosol] → ADP [cytosol] + L-Glutamate [cytosol] + H+ [cytosol] + Phosphate [cytosol]
   Genes: (k141_378_1 and k141_378_2 and k141_378_3 and k141_378_4) or (k141_591_33 and k141_591_34 and k141_591_35 and k141_591_36)
   Rhea 29035, 29036; MetaNetX MNXR100299

155. 4-aminobutyrate/glutamate antiport (periplasm) (GLUABUTt7pp)
   4-Aminobutanoate [cytosol] + L-Glutamate [periplasm] ⇌ 4-Aminobutanoate [periplasm] + L-Glutamate [cytosol]
   Genes: k141_117_17
   Rhea 28919, 28920; MetaNetX MNXR100276

156. 4-aminobutyrate transport in via proton symport (periplasm) (ABUTt2pp)
   4-Aminobutanoate [periplasm] + H+ [periplasm] → 4-Aminobutanoate [cytosol] + H+ [cytosol]
   Genes: k141_86_10
   Rhea 28915, 28916; MetaNetX MNXR94994

157. L-glutamate transport via proton symport, reversible (periplasm) (GLUt2rpp)
   L-Glutamate [periplasm] + H+ [periplasm] → L-Glutamate [cytosol] + H+ [cytosol]
   Genes: k141_409_61 or k141_695_13
   MetaNetX MNXR100300

158. Na+/glutamate symport (periplasm) (GLUt4pp)
   L-Glutamate [periplasm] + Sodium [periplasm] → L-Glutamate [cytosol] + Sodium [cytosol]
   Genes: k141_559_10 or k141_695_13
   Rhea 29031, 29032; MetaNetX MNXR100285

159. Glyceraldehyde facilitated diffusion (periplasm) (GLYALDtpp)
   D-Glyceraldehyde [periplasm] ⇌ D-Glyceraldehyde [cytosol]
   Genes: k141_231_79
   MetaNetX MNXR100311

160. Sn-Glycerol 2-phosphate transport via ABC system (periplasm) (GLYC2Pabcpp)
   ATP [cytosol] + Glycerol 2-phosphate [periplasm] + H2O [cytosol] → ADP [cytosol] + Glycerol 2-phosphate [cytosol] + H+ [cytosol] + Phosphate [cytosol]
   Genes: k141_230_113 and k141_230_114 and k141_230_115 and k141_230_116
   Rhea 34759, 34760; MetaNetX MNXR100318

161. Sn-Glycerol 3-phosphate transport via ABC system (periplasm) (GLYC3Pabcpp), EC 3.6.3.20
   ATP [cytosol] + Glycerol 3-phosphate [periplasm] + H2O [cytosol] → ADP [cytosol] + Glycerol 3-phosphate [cytosol] + H+ [cytosol] + Phosphate [cytosol]
   Genes: k141_230_113 and k141_230_114 and k141_230_115 and k141_230_116
   Rhea 21668, 21669; MetaNetX MNXR100320

162. Glycerol-3-phosphate : phosphate antiporter (periplasm) (GLYC3Pt6pp)
   Glycerol 3-phosphate [periplasm] + Phosphate [cytosol] → Glycerol 3-phosphate [cytosol] + Phosphate [periplasm]
   Genes: k141_45_12
   Rhea 29015, 29016; MetaNetX MNXR100321

163. D-glycerate transport via proton symport, reversible (periplasm) (GLYCAt2rpp)
   (R)-Glycerate [periplasm] + H+ [periplasm] → (R)-Glycerate [cytosol] + H+ [cytosol]
   Genes: k141_378_133 or k141_86_131
   MetaNetX MNXR100322

164. Glycolate transport via proton symport, reversible (periplasm) (GLYCLTt2rpp)
   Glycolate [periplasm] + H+ [periplasm] → Glycolate [cytosol] + H+ [cytosol]
   Genes: k141_378_290 or k141_559_58
   Rhea 29411, 29412; MetaNetX MNXR100334

165. Glycolate transport via sodium symport (periplasm) (GLYCLTt4pp)
   Glycolate [periplasm] + Sodium [periplasm] → Glycolate [cytosol] + Sodium [cytosol]
   Genes: k141_409_71
   MetaNetX MNXR100335

166. Glycerol transport via channel (periplasm) (GLYCtpp)
   Glycerol [cytosol] ⇌ Glycerol [periplasm]
   Genes: k141_231_79 (can also be spontaneous)
   Rhea 29675, 29676; MetaNetX MNXR100343

167. Guanine transport in via proton symport (periplasm) (GUAt2pp)
   Guanine [periplasm] + H+ [periplasm] → Guanine [cytosol] + H+ [cytosol]
   Genes: k141_291_51 or k141_299_57 or k141_299_6 or k141_559_9
   MetaNetX MNXR100466

168. Guanine transport via diffusion (periplasm) (GUAtpp)
   Guanine [periplasm] ⇌ Guanine [cytosol]
   Genes: k141_291_48 or k141_409_74 or k141_712_3
   MetaNetX MNXR100465

169. H2O transport via diffusion (periplasm) (H2Otpp)
   H2O [periplasm] ⇌ H2O [cytosol]
   Genes: k141_393_55 (can also be spontaneous)
   Rhea 29667, 29668; MetaNetX MNXR98641

170. Hydrogen transport diffusion (periplasm) (H2tpp)
   Hydrogen [periplasm] ⇌ Hydrogen [cytosol]
   Genes: (k141_406_31 and k141_78_62) (can also be spontaneous)
   MetaNetX MNXR100495

171. S 3 Hydroxyacetylthio acid transport diffusion C40   periplasm (HAT40tpp)
   3 Hydroxy 4 acetylthiobutanoic acid [periplasm] ⇌ 3 Hydroxy 4 acetylthiobutanoic acid [cytosol]

172. 3-hydroxycinnamic acid transport via proton symport, reversible (periplasm) (HCINNMt2rpp)
   3-hydroxycinnamic acid [periplasm] + H+ [periplasm] → 3-hydroxycinnamic acid [cytosol] + H+ [cytosol]
   Genes: k141_241_16
   MetaNetX MNXR100570

173. Hexanoate transport via proton symport, reversible (periplasm) (HEXt2rpp)
   H+ [periplasm] + Hexanoate (n-C6:0) [periplasm] → H+ [cytosol] + Hexanoate (n-C6:0) [cytosol]
   Genes: k141_475_173
   MetaNetX MNXR100622

174. L-histidine transport via ABC system (periplasm) (HISabcpp), EC 3.6.3.21
   ATP [cytosol] + H2O [cytosol] + L-Histidine [periplasm] → ADP [cytosol] + H+ [cytosol] + L-Histidine [cytosol] + Phosphate [cytosol]
   Genes: (k141_230_118 and k141_230_119 and k141_230_120 and k141_241_43) or (k141_378_1 and k141_378_2 and k141_378_3 and k141_378_4) or (k141_406_54 and k141_406_55 and k141_406_56 and k141_406_57)
   Rhea 29891, 29892; MetaNetX MNXR100644

175. L-histidine reversible transport via proton symport (periplasm) (HISt2rpp)
   H+ [periplasm] + L-Histidine [periplasm] → H+ [cytosol] + L-Histidine [cytosol]
   Genes: k141_120_29 or k141_230_137
   Rhea 37047, 37048; MetaNetX MNXR100645

176. L-homoserineserine efflux via proton symport (HOMt2pp)
   H+ [periplasm] + L-Homoserine [cytosol] → H+ [cytosol] + L-Homoserine [periplasm]
   Genes: k141_322_59 or k141_393_168
   Rhea 29003, 29004; MetaNetX MNXR100676

177. 3-(3-hydroxyphenyl)propionate transport via proton symport, reversible (periplasm) (HPPPNt2rpp)
   3-(3-hydroxy-phenyl)propionate [periplasm] + H+ [periplasm] → 3-(3-hydroxy-phenyl)propionate [cytosol] + H+ [cytosol]
   Genes: k141_241_16
   Rhea 28907, 28908; MetaNetX MNXR100696

178. Hypoxanthine transport in via proton symport (periplasm) (HXANt2pp)
   H+ [periplasm] + Hypoxanthine [periplasm] → H+ [cytosol] + Hypoxanthine [cytosol]
   Genes: k141_299_57 or k141_299_6
   MetaNetX MNXR100748

179. Hypoxanthine transport (periplasm) (HYXNtpp)
   Hypoxanthine [periplasm] ⇌ Hypoxanthine [cytosol]
   Genes: k141_291_48 or k141_409_74
   MetaNetX MNXR100749

180. Isocitrate transport in via proton symport (ICITt_kt)
   H+ [periplasm] + Isocitrate [periplasm] → H+ [cytosol] + Isocitrate [cytosol]
   Genes: k141_83_69
   MetaNetX MNXR100787

181. L-idonate transport via proton symport, reversible (periplasm) (IDONt2rpp), EC 3.6.3
   H+ [periplasm] + L-Idonate [periplasm] → H+ [cytosol] + L-Idonate [cytosol]
   Genes: k141_230_73
   Rhea 29571, 29572; MetaNetX MNXR100803

182. Indole transport via proton symport, irreversible (periplasm) (INDOLEt2pp)
   H+ [periplasm] + Indole [periplasm] → H+ [cytosol] + Indole [cytosol]
   Genes: k141_573_75 or (k141_378_222 and k141_378_7) or (k141_378_6 and k141_378_7) or (k141_380_5 and k141_573_75) or (k141_378_222 and k141_378_6 and k141_378_7)
   Rhea 29227, 29228; MetaNetX MNXR100835

183. Indole transport via proton symport, reversible (periplasm) (INDOLEt2rpp)
   H+ [periplasm] + Indole [periplasm] → H+ [cytosol] + Indole [cytosol]
   Genes: k141_378_101
   Rhea 29227, 29228; MetaNetX MNXR100835

184. Na+/myo-inositol symporter (periplasm) (INOSTt4pp)
   Myo-Inositol [periplasm] + Sodium [periplasm] → Myo-Inositol [cytosol] + Sodium [cytosol]
   Genes: k141_299_23
   MetaNetX MNXR100840

185. Isethionate transport via ABC system (periplasm) (ISETACabcpp)
   ATP [cytosol] + H2O [cytosol] + Isethionic acid [periplasm] → ADP [cytosol] + H+ [cytosol] + Isethionic acid [cytosol] + Phosphate [cytosol]
   Genes: k141_241_6 or k141_78_91 or (k141_241_6 and k141_78_93) or (k141_78_91 and k141_78_94) or (k141_241_5 and k141_241_6 and k141_241_7) or (k141_78_91 and k141_78_93 and k141_78_94)
   MetaNetX MNXR100880

186. L-alanyl-D-glutamate transport in via proton symport (periplasm) (LALADGLUtpp)
   L-alanine-D-glutamate [periplasm] + H+ [periplasm] → L-alanine-D-glutamate [cytosol] + H+ [cytosol]
   Genes: k141_380_34 or k141_381_80 or k141_409_10 or k141_730_4
   Rhea 35123, 35124; MetaNetX MNXR101004

187. L-alanyl-L-glutamate transport in via proton symport (periplasm) (LALALGLUtpp)
   L-alanine-L-glutamate [periplasm] + H+ [periplasm] → L-alanine-L-glutamate [cytosol] + H+ [cytosol]
   Genes: k141_380_34 or k141_381_80 or k141_409_10 or k141_730_4
   Rhea 35131, 35132; MetaNetX MNXR101006

188. Lipoate transport via proton symport (periplasm) (LIPOt2pp)
   H+ [periplasm] + Lipoate [periplasm] → H+ [cytosol] + Lipoate [cytosol]
   MetaNetX MNXR101091

189. L-Lyxose transport via proton symport (periplasm) (LYXt2pp)
   H+ [periplasm] + L-Lyxose [periplasm] → H+ [cytosol] + L-Lyxose [cytosol]
   Genes: k141_231_59
   MetaNetX MNXR101271

190. L-lactate reversible transport via proton symport (periplasm) (L_LACt2rpp)
   H+ [periplasm] + L-Lactate [periplasm] → H+ [cytosol] + L-Lactate [cytosol]
   Genes: k141_378_290 or k141_559_58
   Rhea 29415, 29416; MetaNetX MNXR101277

191. D-Malate transport via proton symport (2 H) (periplasm) (MALDt2_2pp)
   2 H+ [periplasm] + D-Malate [periplasm] → 2 H+ [cytosol] + D-Malate [cytosol]
   Genes: k141_680_12
   Rhea 28715, 28716; MetaNetX MNXR101340

192. Maltohexaose transport via ABC system (periplasm) (MALTHXabcpp)
   ATP [cytosol] + H2O [cytosol] + Maltohexaose [periplasm] → ADP [cytosol] + H+ [cytosol] + Maltohexaose [cytosol] + Phosphate [cytosol]
   Genes: k141_409_103 and k141_409_104 and k141_409_105 and k141_409_106
   MetaNetX MNXR101353

193. Maltopentaose transport via ABC system (periplasm) (MALTPTabcpp)
   ATP [cytosol] + H2O [cytosol] + Maltopentaose [periplasm] → ADP [cytosol] + H+ [cytosol] + Maltopentaose [cytosol] + Phosphate [cytosol]
   Genes: k141_409_103 and k141_409_104 and k141_409_105 and k141_409_106
   MetaNetX MNXR101355

194. Maltotriose transport via ABC system (periplasm) (MALTTRabcpp), EC 3.6.3
   ATP [cytosol] + H2O [cytosol] + Maltotriose [periplasm] → ADP [cytosol] + H+ [cytosol] + Maltotriose [cytosol] + Phosphate [cytosol]
   Genes: k141_409_103 and k141_409_104 and k141_409_105 and k141_409_106
   MetaNetX MNXR101358

195. Maltotetraose transport via ABC system (periplasm) (MALTTTRabcpp), EC 3.6.3
   ATP [cytosol] + H2O [cytosol] + Maltotetraose [periplasm] → ADP [cytosol] + H+ [cytosol] + Maltotetraose [cytosol] + Phosphate [cytosol]
   Genes: k141_409_103 and k141_409_104 and k141_409_105 and k141_409_106
   MetaNetX MNXR101360

196. Maltose transport via ABC system (periplasm) (MALTabcpp), EC 3.6.3.19
   ATP [cytosol] + H2O [cytosol] + Maltose [periplasm] → ADP [cytosol] + H+ [cytosol] + Maltose [cytosol] + Phosphate [cytosol]
   Genes: k141_409_103 and k141_409_104 and k141_409_105 and k141_409_106
   Rhea 22132, 22133; MetaNetX MNXR101362

197. Malate transport via proton symport (2 H) (periplasm) (MALt2_2pp)
   2 H+ [periplasm] + L-Malate [periplasm] → 2 H+ [cytosol] + L-Malate [cytosol]
   Genes: k141_680_12
   Rhea 29339, 29340; MetaNetX MNXR101370

198. Malate transport via proton symport (3 H) (periplasm) (MALt2_3pp)
   3 H+ [periplasm] + L-Malate [periplasm] → 3 H+ [cytosol] + L-Malate [cytosol]
   Genes: k141_257_12 or k141_267_5 or k141_409_19
   MetaNetX MNXR101371

199. Mannose-6-phosphate transport via phosphate antiport (periplasm) (MAN6Pt6_2pp)
   D-Mannose 6-phosphate [periplasm] + 2 Phosphate [cytosol] → D-Mannose 6-phosphate [cytosol] + 2 Phosphate [periplasm]
   Genes: k141_299_8
   MetaNetX MNXR101384

200. Methanol reversible transport via diffusion (periplasm) (MEOHtrpp)
   Methanol [periplasm] ⇌ Methanol [cytosol]
   Genes: none (spontaneous)
   Rhea 34871, 34872; MetaNetX MNXR101464

201. D-methionine transport via ABC system (periplasm) (METDabcpp)
   ATP [cytosol] + H2O [cytosol] + D-Methionine [periplasm] → ADP [cytosol] + H+ [cytosol] + D-Methionine [cytosol] + Phosphate [cytosol]
   Genes: (k141_507_59 and k141_507_60) or (k141_507_58 and k141_507_59 and k141_507_60)
   Rhea 29767, 29768; MetaNetX MNXR101472

202. 1-O-methyl-Beta-D-glucuronate transport via proton symport (periplasm) (METGLCURt2pp)
   H+ [periplasm] + 1-O-methyl-Beta-D-glucuronate [periplasm] → H+ [cytosol] + 1-O-methyl-Beta-D-glucuronate [cytosol]
   Genes: k141_381_99

203. L-methionine S-oxide transport via ABC system (periplasm) (METSOX1abcpp)
   ATP [cytosol] + H2O [cytosol] + L-Methionine Sulfoxide [periplasm] → ADP [cytosol] + H+ [cytosol] + L-Methionine Sulfoxide [cytosol] + Phosphate [cytosol]
   MetaNetX MNXR101482

204. L-methionine R-oxide transport via ABC system (periplasm) (METSOX2abcpp)
   ATP [cytosol] + H2O [cytosol] + L-methionine-R-sulfoxide [periplasm] → ADP [cytosol] + H+ [cytosol] + L-methionine-R-sulfoxide [cytosol] + Phosphate [cytosol]
   MetaNetX MNXR138592

205. Magnesium transport in via proton symport (periplasm) (MGt2pp)
   H+ [periplasm] + Magnesium [periplasm] → H+ [cytosol] + Magnesium [cytosol]
   Genes: k141_322_48 or k141_336_8
   MetaNetX MNXR101553

206. S-methylmethionine permease (periplasm) (MMETt2pp)
   H+ [periplasm] + S-Methyl-L-methionine [periplasm] → H+ [cytosol] + S-Methyl-L-methionine [cytosol]
   Genes: k141_475_107
   MetaNetX MNXR101658

207. Methanesulfonate transport via ABC system (periplasm) (MSO3abcpp)
   ATP [cytosol] + H2O [cytosol] + Methanesulfonate [periplasm] → ADP [cytosol] + H+ [cytosol] + Methanesulfonate [cytosol] + Phosphate [cytosol]
   Genes: k141_241_6 or k141_78_91 or (k141_241_6 and k141_78_93) or (k141_78_91 and k141_78_94) or (k141_241_5 and k141_241_6 and k141_241_7) or (k141_78_91 and k141_78_93 and k141_78_94)
   MetaNetX MNXR101741

208. Passive diffusion (M_XYLtpp)
   M-Xylene [periplasm] ⇌ M-Xylene [cytosol]
   MetaNetX MNXR101794

209. Nitrogen exchange, diffusion (periplasm) (N2trpp)
   Nitrogen [periplasm] ⇌ Nitrogen [cytosol]
   MetaNetX MNXR101799

210. Nicotinic acid transport via proton symport  periplasm (NACt1pp)
   H+ [periplasm] + Nicotinate [periplasm] → H+ [cytosol] + Nicotinate [cytosol]
   Genes: k141_267_178
   MetaNetX MNXR101858

211. Ammonia transport out via proton antiport (NH4t3pp)
   H+ [periplasm] + Ammonium [cytosol] → H+ [cytosol] + Ammonium [periplasm]
   Genes: k141_615_87

212. NMN permease (periplasm) (NMNPtpp)
   NMN [periplasm] → NMN [cytosol]
   Genes: k141_212_4
   Rhea 28482, 28483; MetaNetX MNXR101972

213. Nitrate transport via ABC system (periplasm) (NO3abcpp), EC 3.6.3.26
   ATP [cytosol] + H2O [cytosol] + Nitrate [periplasm] → ADP [cytosol] + H+ [cytosol] + Nitrate [cytosol] + Phosphate [cytosol]
   Genes: k141_78_94 or (k141_241_5 and k141_241_6) or (k141_241_6 and k141_78_93)
   Rhea 13181, 13182; MetaNetX MNXR101991

214. Nitrate transport in via proton symport (periplasm) (NO3t2pp)
   H+ [periplasm] + Nitrate [periplasm] → H+ [cytosol] + Nitrate [cytosol]
   Genes: k141_64_14
   MetaNetX MNXR101993

215. Oxaloacetate transport via proton symport 2 H  periplasm (OAAt2_2pp)
   2 H+ [periplasm] + Oxaloacetate [periplasm] → 2 H+ [cytosol] + Oxaloacetate [cytosol]
   Genes: k141_680_12
   MetaNetX MNXR102101

216. Orotate transport via proton symport (2 H) (periplasm) (OROTt2_2pp)
   2 H+ [periplasm] + Orotate [periplasm] → 2 H+ [cytosol] + Orotate [cytosol]
   Genes: k141_680_12
   Rhea 29347, 29348; MetaNetX MNXR102229

217. Phosphatidate transport via ABC system (n-C12:0, periplasm) (PA120abcpp)
   ATP [cytosol] + H2O [cytosol] + 1,2-didodecanoyl-sn-glycerol 3-phosphate [cytosol] → ADP [cytosol] + H+ [cytosol] + 1,2-didodecanoyl-sn-glycerol 3-phosphate [periplasm] + Phosphate [cytosol]
   Genes: k141_393_19
   MetaNetX MNXR102304

218. Phosphatidate transport via ABC system (n-C14:0, periplasm) (PA140abcpp)
   ATP [cytosol] + H2O [cytosol] + 1,2-ditetradecanoyl-sn-glycerol 3-phosphate [cytosol] → ADP [cytosol] + H+ [cytosol] + 1,2-ditetradecanoyl-sn-glycerol 3-phosphate [periplasm] + Phosphate [cytosol]
   Genes: k141_393_19
   MetaNetX MNXR102305

219. Phosphatidate transport via ABC system (n-C14:1, periplasm) (PA141abcpp)
   ATP [cytosol] + H2O [cytosol] + 1,2-ditetradec-7-enoyl-sn-glycerol 3-phosphate [cytosol] → ADP [cytosol] + H+ [cytosol] + 1,2-ditetradec-7-enoyl-sn-glycerol 3-phosphate [periplasm] + Phosphate [cytosol]
   Genes: k141_393_19
   MetaNetX MNXR102306

220. Phosphatidate transport via ABC system (n-C16:0, periplasm) (PA160abcpp)
   ATP [cytosol] + H2O [cytosol] + 1,2-dihexadecanoyl-sn-glycerol 3-phosphate [cytosol] → ADP [cytosol] + H+ [cytosol] + 1,2-dihexadecanoyl-sn-glycerol 3-phosphate [periplasm] + Phosphate [cytosol]
   Genes: k141_393_19
   MetaNetX MNXR102307

221. Phosphatidate transport via ABC system (n-C16:1, periplasm) (PA161abcpp)
   ATP [cytosol] + H2O [cytosol] + 1,2-dihexadec-9-enoyl-sn-glycerol 3-phosphate [cytosol] → ADP [cytosol] + H+ [cytosol] + 1,2-dihexadec-9-enoyl-sn-glycerol 3-phosphate [periplasm] + Phosphate [cytosol]
   Genes: k141_393_19
   MetaNetX MNXR102308

222. Phosphatidate transport via ABC system (n-C18:0, periplasm) (PA180abcpp)
   ATP [cytosol] + H2O [cytosol] + 1,2-dioctadecanoyl-sn-glycerol 3-phosphate [cytosol] → ADP [cytosol] + H+ [cytosol] + 1,2-dioctadecanoyl-sn-glycerol 3-phosphate [periplasm] + Phosphate [cytosol]
   Genes: k141_393_19
   MetaNetX MNXR102309

223. Phosphatidate transport via ABC system (n-C18:1, periplasm) (PA181abcpp)
   ATP [cytosol] + H2O [cytosol] + 1,2-dioctadec-11-enoyl-sn-glycerol 3-phosphate [cytosol] → ADP [cytosol] + H+ [cytosol] + 1,2-dioctadec-11-enoyl-sn-glycerol 3-phosphate [periplasm] + Phosphate [cytosol]
   Genes: k141_393_19
   MetaNetX MNXR102310

224. Phenylacetic acid transport via sodium symport MSF (PACt3)
   Sodium [periplasm] + Phenylacetic acid [periplasm] ⇌ Sodium [cytosol] + Phenylacetic acid [cytosol]
   Genes: k141_409_71
   MetaNetX MNXR102322

225. Phosphatidylethanolamine transport via ABC system (n-C12:0, periplasm) (PE120abcpp)
   ATP [cytosol] + H2O [cytosol] + Phosphatidylethanolamine (didodecanoyl, n-C12:0) [cytosol] → ADP [cytosol] + H+ [cytosol] + Phosphatidylethanolamine (didodecanoyl, n-C12:0) [periplasm] + Phosphate [cytosol]
   Genes: k141_393_19
   MetaNetX MNXR102441

226. Phosphatidylethanolamine transport via ABC system (n-C14:0, periplasm) (PE140abcpp)
   ATP [cytosol] + H2O [cytosol] + Phosphatidylethanolamine (ditetradecanoyl, n-C14:0) [cytosol] → ADP [cytosol] + H+ [cytosol] + Phosphatidylethanolamine (ditetradecanoyl, n-C14:0) [periplasm] + Phosphate [cytosol]
   Genes: k141_393_19
   MetaNetX MNXR102442

227. Phosphatidylethanolamine transport via ABC system (n-C14:1, periplasm) (PE141abcpp)
   ATP [cytosol] + H2O [cytosol] + Phosphatidylethanolamine (ditetradec-7-enoyl, n-C14:1) [cytosol] → ADP [cytosol] + H+ [cytosol] + Phosphatidylethanolamine (ditetradec-7-enoyl, n-C14:1) [periplasm] + Phosphate [cytosol]
   Genes: k141_393_19
   MetaNetX MNXR102443

228. Phosphatidylethanolamine transport via ABC system (n-C16:0, periplasm) (PE160abcpp)
   ATP [cytosol] + H2O [cytosol] + Phosphatidylethanolamine (dihexadecanoyl, n-C16:0) [cytosol] → ADP [cytosol] + H+ [cytosol] + Phosphatidylethanolamine (dihexadecanoyl, n-C16:0) [periplasm] + Phosphate [cytosol]
   Genes: k141_393_19
   MetaNetX MNXR102444

229. Phosphatidylethanolamine transport via ABC system (n-C16:1, periplasm) (PE161abcpp)
   ATP [cytosol] + H2O [cytosol] + Phosphatidylethanolamine (dihexadec-9enoyl, n-C16:1) [cytosol] → ADP [cytosol] + H+ [cytosol] + Phosphatidylethanolamine (dihexadec-9enoyl, n-C16:1) [periplasm] + Phosphate [cytosol]
   Genes: k141_393_19
   MetaNetX MNXR102445

230. Phosphatidylethanolamine transport via ABC system (n-C18:0, periplasm) (PE180abcpp)
   ATP [cytosol] + H2O [cytosol] + Phosphatidylethanolamine (dioctadecanoyl, n-C18:0) [cytosol] → ADP [cytosol] + H+ [cytosol] + Phosphatidylethanolamine (dioctadecanoyl, n-C18:0) [periplasm] + Phosphate [cytosol]
   Genes: k141_393_19
   MetaNetX MNXR102450

231. Phosphatidylethanolamine transport via ABC system (n-C18:1, periplasm) (PE181abcpp)
   ATP [cytosol] + H2O [cytosol] + Phosphatidylethanolamine (dioctadec-11-enoyl, n-C18:1) [cytosol] → ADP [cytosol] + H+ [cytosol] + Phosphatidylethanolamine (dioctadec-11-enoyl, n-C18:1) [periplasm] + Phosphate [cytosol]
   Genes: k141_393_19
   MetaNetX MNXR102459

232. Phosphoenolpyruvate phosphate antiporter periplasm (PEPt6pp)
   Phosphoenolpyruvate [periplasm] + Phosphate [cytosol] → Phosphoenolpyruvate [cytosol] + Phosphate [periplasm]
   Genes: k141_45_12
   MetaNetX MNXR102490

233. N-Acetyl-D-glucosamine transport via PEP:Pyr PTS  (periplasm) (ACGAptspp)
   N-Acetyl-D-glucosamine [periplasm] + Phosphoenolpyruvate [cytosol] → N-Acetyl-D-glucosamine 6-phosphate [cytosol] + Pyruvate [cytosol]
   Genes: (k141_406_144 and k141_591_20) or (k141_406_144 and k141_406_145 and k141_591_20) or (k141_406_144 and k141_406_146 and k141_654_55) or (k141_406_144 and k141_406_145 and k141_406_146 and k141_654_55)
   MetaNetX MNXR95253

234. N-acetyl-D-mannosamine transport via PTS  (periplasm) (ACMANAptspp)
   N-Acetyl-D-mannosamine [periplasm] + Phosphoenolpyruvate [cytosol] → N-Acetyl-D-mannosamine 6-phosphate [cytosol] + Pyruvate [cytosol]
   Genes: (k141_406_144 and k141_554_81 and k141_554_82 and k141_554_83) or (k141_406_144 and k141_406_145 and k141_554_81 and k141_554_82 and k141_554_83)
   MetaNetX MNXR95275

235. N-acetylmuramate transport via PEP:Pyr PTS (periplasm) (ACMUMptspp)
   N-Acetylmuramate [periplasm] + Phosphoenolpyruvate [cytosol] → N-acetylmuramate 6-phosphate [cytosol] + Pyruvate [cytosol]
   Genes: (k141_406_144 and k141_406_145 and k141_406_146) or (k141_406_144 and k141_406_145 and k141_406_146 and k141_406_157)
   MetaNetX MNXR95278

236. Arbutin transport via PEP:Pyr PTS (periplasm) (ARBTptspp)
   Arbutin [periplasm] + Phosphoenolpyruvate [cytosol] → Arbutin 6-phosphate [cytosol] + Pyruvate [cytosol]
   Genes: (k141_406_144 and k141_406_145 and k141_86_56) or (k141_406_144 and k141_406_145 and k141_86_57)
   Rhea 34943, 34944; MetaNetX MNXR95932

237. L-ascorbate transport via PEP:Pyr PTS (periplasm) (ASCBptspp)
   L-Ascorbate [periplasm] + Phosphoenolpyruvate [cytosol] → L-ascorbate-6-phosphate [cytosol] + Pyruvate [cytosol]
   Genes: (k141_267_58 and k141_267_59 and k141_406_144 and k141_406_145) or (k141_267_57 and k141_267_58 and k141_267_59 and k141_406_144 and k141_406_145)
   MetaNetX MNXR138069

238. Cellobiose transport via PEPPyr PTS (CELBpts)
   Cellobiose [extracellular space] + Phosphoenolpyruvate [cytosol] → 6-Phospho-beta-D-glucosyl-(1,4)-D-glucose [cytosol] + Pyruvate [cytosol]
   Genes: k141_406_145 or (k141_406_145 and k141_554_161) or (k141_406_144 and k141_406_145 and k141_86_56) or (k141_406_145 and k141_554_160 and k141_554_162) or (k141_381_149 and k141_406_145 and k141_554_161 and k141_554_162) or (k141_381_151 and k141_406_145 and k141_554_160 and k141_554_161) or (k141_406_145 and k141_554_160 and k141_554_161 and k141_554_162) or (k141_406_144 and k141_406_145 and k141_554_160 and k141_554_161 and k141_554_162)
   MetaNetX MNXR96586

239. Chitobiose transport via PEP:Pyr PTS (periplasm) (CHTBSptspp)
   N,N'-diacetylchitobiose [periplasm] + Phosphoenolpyruvate [cytosol] → Diacetylchitobiose-6-phosphate [cytosol] + Pyruvate [cytosol]
   Genes: k141_406_145 or (k141_406_144 and k141_406_145 and k141_554_160 and k141_554_161 and k141_554_162)
   MetaNetX MNXR138170

240. Fructose transport via PEP:Pyr PTS (f6p generating) (periplasm) (FRUpts2pp)
   D-Fructose [periplasm] + Phosphoenolpyruvate [cytosol] → D-Fructose 6-phosphate [cytosol] + Pyruvate [cytosol]
   Genes: (k141_406_144 and k141_554_81 and k141_554_82 and k141_554_83) or (k141_406_144 and k141_406_145 and k141_554_81 and k141_554_82 and k141_554_83)
   MetaNetX MNXR99662

241. D-fructose transport via PEP:Pyr PTS (periplasm) (FRUptspp)
   D-Fructose [periplasm] + Phosphoenolpyruvate [cytosol] → D-Fructose 1-phosphate [cytosol] + Pyruvate [cytosol]
   Genes: (k141_406_145 and k141_475_118) or (k141_406_144 and k141_475_118 and k141_475_120) or (k141_406_144 and k141_406_145 and k141_475_118 and k141_475_120)
   MetaNetX MNXR99661

242. Galactitol transport via PEP:Pyr PTS (periplasm) (GALTptspp)
   Galactitol [periplasm] + Phosphoenolpyruvate [cytosol] → Galactitol 1-phosphate [cytosol] + Pyruvate [cytosol]
   Genes: (k141_406_144 and k141_406_145 and k141_475_28 and k141_475_29) or (k141_406_144 and k141_406_145 and k141_475_27 and k141_475_28 and k141_475_29)
   MetaNetX MNXR100018

243. D-glucosamine transport via PEP:Pyr PTS (periplasm) (GAMptspp)
   D-Glucosamine [periplasm] + Phosphoenolpyruvate [cytosol] → D-Glucosamine 6-phosphate [cytosol] + Pyruvate [cytosol]
   Genes: (k141_406_144 and k141_554_81 and k141_554_82 and k141_554_83) or (k141_406_144 and k141_406_145 and k141_554_81 and k141_554_82 and k141_554_83)
   MetaNetX MNXR100034

244. D-glucose transport via PEP:Pyr PTS (periplasm) (GLCptspp)
   D-Glucose [periplasm] + Phosphoenolpyruvate [cytosol] → D-Glucose 6-phosphate [cytosol] + Pyruvate [cytosol]
   Genes: (k141_406_144 and k141_406_146) or (k141_406_144 and k141_406_145 and k141_406_146) or (k141_406_144 and k141_406_146 and k141_654_55) or (k141_381_94 and k141_406_144 and k141_406_145 and k141_406_146) or (k141_406_144 and k141_406_145 and k141_406_146 and k141_654_55) or (k141_406_144 and k141_554_81 and k141_554_82 and k141_554_83) or (k141_406_144 and k141_406_145 and k141_554_81 and k141_554_82 and k141_554_83)
   MetaNetX MNXR100237

245. Maltose transport via PEP:Pyr PTS (periplasm) (MALTptspp)
   Maltose [periplasm] + Phosphoenolpyruvate [cytosol] → Maltose 6'-phosphate [cytosol] + Pyruvate [cytosol]
   Genes: (k141_406_144 and k141_406_146) or (k141_406_144 and k141_406_145 and k141_406_146) or (k141_381_94 and k141_406_144 and k141_406_145 and k141_406_146)
   MetaNetX MNXR101363

246. 2-O-alpha-mannosyl-D-glycerate transport via PEP:Pyr PTS (periplasm) (MANGLYCptspp)
   2(alpha-D-Mannosyl)-D-glycerate [periplasm] + Phosphoenolpyruvate [cytosol] → 2(alpha-D-Mannosyl-6-phosphate)-D-glycerate [cytosol] + Pyruvate [cytosol]
   Genes: k141_406_144 and k141_406_145 and k141_475_118
   MetaNetX MNXR101394

247. D-mannose transport via PEP:Pyr PTS (periplasm) (MANptspp)
   D-Mannose [periplasm] + Phosphoenolpyruvate [cytosol] → D-Mannose 6-phosphate [cytosol] + Pyruvate [cytosol]
   Genes: (k141_406_144 and k141_554_81 and k141_554_82 and k141_554_83) or (k141_406_144 and k141_406_145 and k141_554_81 and k141_554_82 and k141_554_83)
   MetaNetX MNXR101401

248. Mannitol transport via PEP:Pyr PTS (periplasm) (MNLptspp)
   D-Mannitol [periplasm] + Phosphoenolpyruvate [cytosol] → D-Mannitol 1-phosphate [cytosol] + Pyruvate [cytosol]
   Genes: (k141_406_144 and k141_559_65) or (k141_406_144 and k141_406_145 and k141_559_65) or (k141_291_94 and k141_291_95 and k141_406_144 and k141_406_145) or (k141_406_144 and k141_406_145 and k141_86_43 and k141_86_44 and k141_86_45)
   MetaNetX MNXR101677

249. D-sorbitol transport via PEP:Pyr PTS (periplasm) (SBTptspp)
   Phosphoenolpyruvate [cytosol] + D-Sorbitol [periplasm] → Pyruvate [cytosol] + D-Sorbitol 6-phosphate [cytosol]
   Genes: k141_406_144 and k141_406_145 and k141_86_43 and k141_86_44 and k141_86_45
   MetaNetX MNXR104290

250. Sucrose transport via PEP:Pyr  (periplasm) (SUCptspp)
   Phosphoenolpyruvate [cytosol] + Sucrose [periplasm] → Pyruvate [cytosol] + Sucrose 6-phosphate [cytosol]
   Genes: k141_267_104 or (k141_406_144 and k141_406_145 and k141_406_146) or (k141_406_144 and k141_406_145 and k141_406_146 and k141_406_157)
   MetaNetX MNXR104643

251. D Tagatose transport via PEPPyr PTS periplasm (TAGptspp)
   Phosphoenolpyruvate [cytosol] + D-Tagatose [periplasm] → Pyruvate [cytosol] + D-Tagatose-1-phosphate [cytosol]
   Genes: k141_406_145 and k141_475_118 and k141_475_120
   MetaNetX MNXR104711

252. Trehalose transport via PEP:Pyr PTS (periplasm) (TREptspp), EC 2.7.1.69
   Phosphoenolpyruvate [cytosol] + Trehalose [periplasm] → Pyruvate [cytosol] + Alpha,alpha'-Trehalose 6-phosphate [cytosol]
   Genes: k141_299_26 or (k141_267_104 and k141_406_144 and k141_406_146) or (k141_406_144 and k141_406_145 and k141_406_146) or (k141_267_104 and k141_406_144 and k141_406_145 and k141_406_146)
   MetaNetX MNXR104931

253. Phosphatidylglycerol transport via ABC system (n-C12:0, periplasm) (PG120abcpp)
   ATP [cytosol] + H2O [cytosol] + Phosphatidylglycerol (didodecanoyl, n-C12:0) [cytosol] → ADP [cytosol] + H+ [cytosol] + Phosphatidylglycerol (didodecanoyl, n-C12:0) [periplasm] + Phosphate [cytosol]
   Genes: k141_393_19
   MetaNetX MNXR102516

254. Phosphatidylglycerol transport via ABC system (n-C14:0, periplasm) (PG140abcpp)
   ATP [cytosol] + H2O [cytosol] + Phosphatidylglycerol (ditetradecanoyl, n-C14:0) [cytosol] → ADP [cytosol] + H+ [cytosol] + Phosphatidylglycerol (ditetradecanoyl, n-C14:0) [periplasm] + Phosphate [cytosol]
   Genes: k141_393_19
   MetaNetX MNXR102517

255. Phosphatidylglycerol transport via ABC system (n-C14:1, periplasm) (PG141abcpp)
   ATP [cytosol] + H2O [cytosol] + Phosphatidylglycerol (ditetradec-7-enoyl, n-C14:1) [cytosol] → ADP [cytosol] + H+ [cytosol] + Phosphatidylglycerol (ditetradec-7-enoyl, n-C14:1) [periplasm] + Phosphate [cytosol]
   Genes: k141_393_19
   MetaNetX MNXR102518

256. Phosphatidylglycerol transport via ABC system (n-C16:0, periplasm) (PG160abcpp)
   ATP [cytosol] + H2O [cytosol] + Phosphatidylglycerol (dihexadecanoyl, n-C16:0) [cytosol] → ADP [cytosol] + H+ [cytosol] + Phosphatidylglycerol (dihexadecanoyl, n-C16:0) [periplasm] + Phosphate [cytosol]
   Genes: k141_393_19
   MetaNetX MNXR102519

257. Phosphatidylglycerol transport via ABC system (n-C16:1, periplasm) (PG161abcpp)
   ATP [cytosol] + H2O [cytosol] + Phosphatidylglycerol (dihexadec-9-enoyl, n-C16:1) [cytosol] → ADP [cytosol] + H+ [cytosol] + Phosphatidylglycerol (dihexadec-9-enoyl, n-C16:1) [periplasm] + Phosphate [cytosol]
   Genes: k141_393_19
   MetaNetX MNXR102520

258. Phosphatidylglycerol transport via ABC system (n-C18:0, periplasm) (PG180abcpp)
   ATP [cytosol] + H2O [cytosol] + Phosphatidylglycerol (dioctadecanoyl, n-C18:0) [cytosol] → ADP [cytosol] + H+ [cytosol] + Phosphatidylglycerol (dioctadecanoyl, n-C18:0) [periplasm] + Phosphate [cytosol]
   Genes: k141_393_19
   MetaNetX MNXR102521

259. Phosphatidylglycerol transport via ABC system (n-C18:1, periplasm) (PG181abcpp)
   ATP [cytosol] + H2O [cytosol] + Phosphatidylglycerol (dioctadec-11-enoyl, n-C18:1) [cytosol] → ADP [cytosol] + H+ [cytosol] + Phosphatidylglycerol (dioctadec-11-enoyl, n-C18:1) [periplasm] + Phosphate [cytosol]
   Genes: k141_393_19
   MetaNetX MNXR102524

260. Phosphatidylglycerophosphate transport via ABC system (n-C12:0, periplasm) (PGP120abcpp)
   ATP [cytosol] + H2O [cytosol] + Phosphatidylglycerophosphate (didodecanoyl, n-C12:0) [cytosol] → ADP [cytosol] + H+ [cytosol] + Phosphatidylglycerophosphate (didodecanoyl, n-C12:0) [periplasm] + Phosphate [cytosol]
   Genes: k141_393_19
   MetaNetX MNXR102550

261. Phosphatidylglycerophosphate transport via ABC system (n-C14:0, periplasm) (PGP140abcpp)
   ATP [cytosol] + H2O [cytosol] + Phosphatidylglycerophosphate (ditetradecanoyl, n-C14:0) [cytosol] → ADP [cytosol] + H+ [cytosol] + Phosphatidylglycerophosphate (ditetradecanoyl, n-C14:0) [periplasm] + Phosphate [cytosol]
   Genes: k141_393_19
   MetaNetX MNXR102551

262. Phosphatidylglycerophosphate transport via ABC system (n-C14:1, periplasm) (PGP141abcpp)
   ATP [cytosol] + H2O [cytosol] + Phosphatidylglycerophosphate (ditetradec-7-enoyl, n-C14:1) [cytosol] → ADP [cytosol] + H+ [cytosol] + Phosphatidylglycerophosphate (ditetradec-7-enoyl, n-C14:1) [periplasm] + Phosphate [cytosol]
   Genes: k141_393_19
   MetaNetX MNXR102552

263. Phosphatidylglycerophosphate transport via ABC system (n-C16:0, periplasm) (PGP160abcpp)
   ATP [cytosol] + H2O [cytosol] + Phosphatidylglycerophosphate (dihexadecanoyl, n-C16:0) [cytosol] → ADP [cytosol] + H+ [cytosol] + Phosphatidylglycerophosphate (dihexadecanoyl, n-C16:0) [periplasm] + Phosphate [cytosol]
   Genes: k141_393_19
   MetaNetX MNXR102553

264. Phosphatidylglycerophosphate transport via ABC system (n-C16:1, periplasm) (PGP161abcpp)
   ATP [cytosol] + H2O [cytosol] + Phosphatidylglycerophosphate (dihexadec-9-enoyl, n-C16:1) [cytosol] → ADP [cytosol] + H+ [cytosol] + Phosphatidylglycerophosphate (dihexadec-9-enoyl, n-C16:1) [periplasm] + Phosphate [cytosol]
   Genes: k141_393_19
   MetaNetX MNXR102554

265. Phosphatidylglycerophosphate transport via ABC system (n-C18:0, periplasm) (PGP180abcpp)
   ATP [cytosol] + H2O [cytosol] + Phosphatidylglycerophosphate (dioctadecanoyl, n-C18:0) [cytosol] → ADP [cytosol] + H+ [cytosol] + Phosphatidylglycerophosphate (dioctadecanoyl, n-C18:0) [periplasm] + Phosphate [cytosol]
   Genes: k141_393_19
   MetaNetX MNXR102555

266. Phosphatidylglycerophosphate transport via ABC system (n-C18:1, periplasm) (PGP181abcpp)
   ATP [cytosol] + H2O [cytosol] + Phosphatidylglycerophosphate (dioctadec-11-enoyl, n-C18:1) [cytosol] → ADP [cytosol] + H+ [cytosol] + Phosphatidylglycerophosphate (dioctadec-11-enoyl, n-C18:1) [periplasm] + Phosphate [cytosol]
   Genes: k141_393_19
   MetaNetX MNXR102558

267. Phosphate transport in via three Na+ symporter (periplasm) (PIt7ipp)
   3 Sodium [periplasm] + Phosphate [periplasm] → 3 Sodium [cytosol] + Phosphate [cytosol]
   Genes: k141_409_125 or k141_76_7
   MetaNetX MNXR102874

268. Pantothenate sodium symporter (periplasm) (PNTOt4pp)
   Sodium [periplasm] + (R)-Pantothenate [periplasm] → Sodium [cytosol] + (R)-Pantothenate [cytosol]
   Genes: k141_378_14
   Rhea 29927, 29928; MetaNetX MNXR103054

269. Propanal transport via channel (periplasm) (PPALtpp)
   Propanal [cytosol] ⇌ Propanal [periplasm]
   MetaNetX MNXR103071

270. Inorganic diphosphatase (one proton translocation) (periplasm) (PPA_1pp), EC 3.6.1.1
   H2O [cytosol] + Diphosphate [cytosol] → H+ [periplasm] + 2 Phosphate [cytosol]
   Genes: k141_48_9
   Rhea 24576, 24577; KEGG R00004; MetaNetX MNXR100808

271. H+/Propionate symporter (periplasm) (PPAt2pp)
   H+ [periplasm] + Propionate (n-C3:0) [periplasm] → H+ [cytosol] + Propionate (n-C3:0) [cytosol]
   Genes: k141_409_71
   MetaNetX MNXR103092